Glycolysis / Gluconeogenesis in an organism or community that the file does not name
Subsystem of ModelinRefCondition_4r5au (SystemsBioinformatics/cbmpy), a genome-scale metabolic model of an organism or community that the file does not name. It holds 22 reactions.
The model file names no subsystems; reactions are grouped by the subsystem or pathway that their identifiers have in BiGG, VMH, KEGG or MetaCyc, so a group may be only a fragment of its pathway.

1. Glucokinase (GLUK_syn)
   ATP + D-Glucose -> ADP + H+ + D-Glucose 6-phosphate  (cytosol)

2. enolase (ENO), EC 4.2.1.11
   D-Glycerate 2-phosphate <-> H2O + Phosphoenolpyruvate  (cytosol)

3. pyruvate kinase (PYK), EC 2.7.1.40
   ADP + H+ + Phosphoenolpyruvate -> ATP + Pyruvate  (cytosol)

4. pyruvate dehydrogenase (PDH), EC 1.2.1, 1.2.1.51, 1.2.4.1
   Nicotinamide adenine dinucleotide + Coenzyme A + Pyruvate -> Nicotinamide adenine dinucleotide - reduced + CO2 + Acetyl-CoA  (cytosol)

5. phosphoenolpyruvate synthase (PPS), EC 2.7.9.2
   ATP + H2O + Pyruvate -> 2 H+ + Phosphate + AMP + Phosphoenolpyruvate  (cytosol)

6. Pyruvate-ferredoxin oxidoreductase (POR_syn), EC 1.2.7.1, 1.2.7.11
   Coenzyme A + Pyruvate + 2 Oxidized ferredoxin -> H+ + CO2 + Acetyl-CoA + 2 Reduced ferredoxin  (cytosol)

7. phosphoglycerate mutase (PGM), EC 5.4.2.1, 5.4.2.11, 5.4.2.12
   D-Glycerate 2-phosphate <-> 3-Phospho-D-glycerate  (cytosol)

8. phosphoglycerate kinase (PGK), EC 2.7.2.3
   ATP + 3-Phospho-D-glycerate <-> ADP + 3-Phospho-D-glyceroyl phosphate  (cytosol)

9. glyceraldehyde-3-phosphate dehydrogenase (NAD(P)+) (phosphorylating) (GAPDi_nadp), EC 1.2.1.13, 1.2.1.59
   H+ + Nicotinamide adenine dinucleotide phosphate - reduced + 3-Phospho-D-glyceroyl phosphate -> Nicotinamide adenine dinucleotide phosphate + Phosphate + Glyceraldehyde 3-phosphate  (cytosol)

10. triose-phosphate isomerase (TPI), EC 5.3.1.1
   Dihydroxyacetone phosphate <-> Glyceraldehyde 3-phosphate  (cytosol)

11. fructose-bisphosphate aldolase (FBA), EC 4.1.2.13
   D-Fructose 1,6-bisphosphate <-> Glyceraldehyde 3-phosphate + Dihydroxyacetone phosphate  (cytosol)

12. Diphosphoglyceromutase (DPGM), EC 5.4.2.4
   3-Phospho-D-glyceroyl phosphate <-> H+ + 2,3-Disphospho-D-glycerate  (cytosol)

13. hexokinase (D-glucose_ATP) (HEX1), EC 2.7.1.1, 2.7.1.2
   ATP + D-Glucose -> ADP + D-Glucose 6-phosphate + H+  (cytosol)

14. Glucose-6-phosphate isomerase (PGI), EC 5.3.1.9
   D-Glucose 6-phosphate <-> D-Fructose 6-phosphate  (cytosol)

15. Phosphofructokinase (PFK), EC 2.7.1.11
   ATP + D-Fructose 6-phosphate -> ADP + H+ + D-Fructose 1,6-bisphosphate  (cytosol)

16. fructose-bisphosphatase (FBP), EC 3.1.3.11
   H2O + D-Fructose 1,6-bisphosphate -> Phosphate + D-Fructose 6-phosphate  (cytosol)

17. alcohol dehydrogenase (ethanol, NADP) (ALCD2y), EC 1.1.1.1, 1.1.1.184, 1.1.1.2
   Nicotinamide adenine dinucleotide phosphate + Ethanol <-> H+ + Nicotinamide adenine dinucleotide phosphate - reduced + Acetaldehyde  (cytosol)

18. glycogen phosphorylase (GLCP)
   Phosphate + Glycogen -> D-Glucose 1-phosphate  (cytosol)

19. glucose-1-phosphate adenylyltransferase (GLGC), EC 2.7.7.27
   ATP + H+ + D-Glucose 1-phosphate -> Diphosphate + ADPglucose  (cytosol)

20. glycogen synthase (ADPGlc) (GLCS1), EC 2.4.1.21
   ADPglucose -> ADP + H+ + Glycogen  (cytosol)

21. 1,4-alpha-glucan branching enzyme (glycogen -> bglycogen) (GLBRAN2), EC 2.4.1.18
   Glycogen -> branching glycogen  (cytosol)

22. glycogen phosphorylase (GLCP2), EC 2.4.1.1
   Phosphate + branching glycogen -> D-Glucose 1-phosphate  (cytosol)